ATP-driven transport in an organism or community that the file does not name
Subsystem of GCF_916862475 (apachecolab/GEM-Generation-Pipeline), a genome-scale metabolic model of an organism or community that the file does not name. It holds 10 reactions and 7 genes.
The model file names no subsystems; reactions are grouped by the subsystem or pathway that their identifiers have in BiGG, VMH, KEGG or MetaCyc, so a group may be only a fragment of its pathway.

1. L-arginine transport via ABC system (ARGabc), EC 3.6.3.21
   L-Arginine [extracellular space] + ATP [cytosol] + H2O [cytosol] => ADP [cytosol] + L-Arginine [cytosol] + H+ [cytosol] + Phosphate [cytosol]
   Genes: WP_056865031.1 or WP_056903546.1 or (WP_056903546.1 and WP_056903547.1)

2. L-asparagine transport via ABC system (ASNabc)
   L-Asparagine [extracellular space] + ATP [cytosol] + H2O [cytosol] => ADP [cytosol] + L-Asparagine [cytosol] + H+ [cytosol] + Phosphate [cytosol]
   Genes: WP_056865031.1 or WP_056903546.1

3. Glycine transport via ABC system (GLYabc)
   ATP [cytosol] + Glycine [extracellular space] + H2O [cytosol] => ADP [cytosol] + Glycine [cytosol] + H+ [cytosol] + Phosphate [cytosol]
   Genes: WP_056865031.1 or WP_056903546.1

4. L-lysine transport via ABC system (LYSabc), EC 3.6.3.21
   ATP [cytosol] + H2O [cytosol] + L-Lysine [extracellular space] => ADP [cytosol] + H+ [cytosol] + L-Lysine [cytosol] + Phosphate [cytosol]
   Genes: WP_056865031.1 or WP_056903546.1

5. NAabc
   ATP [cytosol] + H2O [cytosol] + Sodium [extracellular space] => ADP [cytosol] + H+ [cytosol] + Sodium [cytosol] + Phosphate [cytosol]
   Genes: WP_228943430.1

6. PHEabc
   ATP [cytosol] + H2O [cytosol] + L-Phenylalanine [extracellular space] => ADP [cytosol] + H+ [cytosol] + L-Phenylalanine [cytosol] + Phosphate [cytosol]
   Genes: WP_056865031.1 or WP_056903546.1

7. L-serine transport via ABC system (SERabc)
   ATP [cytosol] + H2O [cytosol] + L-Serine [extracellular space] => ADP [cytosol] + H+ [cytosol] + Phosphate [cytosol] + L-Serine [cytosol]
   Genes: WP_056865031.1 or WP_056903546.1

8. L-threonine transport via ABC system (THRabc)
   ATP [cytosol] + H2O [cytosol] + L-Threonine [extracellular space] => ADP [cytosol] + H+ [cytosol] + Phosphate [cytosol] + L-Threonine [cytosol]
   Genes: WP_056865031.1 or WP_056903546.1 or (WP_082503315.1 and WP_228941545.1 and WP_228941546.1)

9. TRPabc
   ATP [cytosol] + H2O [cytosol] + L-Tryptophan [extracellular space] => ADP [cytosol] + H+ [cytosol] + Phosphate [cytosol] + L-Tryptophan [cytosol]
   Genes: WP_056865031.1 or WP_056903546.1

10. TYRabc
   ATP [cytosol] + H2O [cytosol] + L-Tyrosine [extracellular space] => ADP [cytosol] + H+ [cytosol] + Phosphate [cytosol] + L-Tyrosine [cytosol]
   Genes: WP_056865031.1 or WP_056903546.1